iPfu, Genome-scale metabolic model of Pyrococcus furiosus Strain DSM 3638 (zhanglab/GEM-iPfu): "Arginine biosynthesis"
Organism: an organism or community that the file does not name
6 reactions and 7 genes.

1. urea-1-carboxylate amidohydrolase, EC 3.5.1.54
   H2O + Urea-1-carboxylate <=> 2 CO2 + 2 Ammonia  (cytosol)
   Genes: PF1274 and PF1273

2. LysW:L-glutamate ligase (ArgX), EC 6.3.2.-
   ATP + L-Glutamic acid (Glu-L) + alpha-Aminoadipate carrier protein LysW <=> ADP + Phosphate + LysW-L-glutamate  (cytosol)
   Genes: PF1682
   Evidence: PMID 27566549, 19620981

3. ATP:LysW-L-glutamate 5-phosphotransferase (ArgB), EC 2.7.2.-
   ATP + LysW-L-glutamate <=> ADP + LysW-L-glutamyl 5-phosphate  (cytosol)
   Genes: PF1684
   Evidence: PMID 27566549

4. LysW-L-glutamate-5-semialdehyde:NADP+ 5-oxidoreductase (ArgC), EC 1.2.1.-
   NADPH + Proton (H+) + LysW-L-glutamyl 5-phosphate <=> NADP + Phosphate + LysW-L-glutamate 5-semialdehyde  (cytosol)
   Genes: PF1683
   Evidence: PMID 27566549

5. LysW-L-ornithine:2-oxoglutarate 5-aminotransferase (ArgD), EC 2.6.1.-
   L-Glutamic acid (Glu-L) + LysW-L-glutamate 5-semialdehyde <=> 2-Oxoglutarate (Akg) + LysW-L-ornithine  (cytosol)
   Genes: PF1685
   Evidence: PMID 27566549

6. LysW-L-ornithine carboxypeptidase (ArgE)
   H2O + LysW-L-ornithine <=> L-Ornithine (Orn) + alpha-Aminoadipate carrier protein LysW  (cytosol)
   Genes: PF1686
   Evidence: PMID 27566549